Cardiolipin Biosynthesis CL(16:0/16:1(9Z)/18:1(11Z)/22:1(13Z)) (SMP0098356, PW099379)

Organism: Drosophila melanogaster
Category: Metabolite Pathway / Metabolic

Reactions:
1. NADH + Dihydroxyacetone phosphate + Hydrogen Ion => NAD + Glycerol 3-phosphate; enzyme: Glycerol-3-phosphate dehydrogenase [NAD(+)], cytoplasmic (Gpdh)
2. Palmityl-CoA + Glycerol 3-phosphate => Coenzyme A + LPA(16:0/0:0); enzyme: BcDNA.GH07066 (mino)
3. LPA(16:0/0:0) + Palmitoleyl-CoA => Coenzyme A + PA(16:0/16:1(9Z)); enzyme: 1-acyl-sn-glycerol-3-phosphate acyltransferase (Agpat1)
4. Transport: PA(16:0/16:1(9Z)) [Mitochondrial Outer Membrane] => PA(16:0/16:1(9Z)) [Mitochondrial Inner Membrane]
5. Cytidine triphosphate + PA(16:0/16:1(9Z)) => CDP-DG(16:0/16:1(9Z)) + Pyrophosphate; enzyme: Phosphatidate cytidylyltransferase (CdsA-RA); EC 2.7.7.41
6. CDP-DG(16:0/16:1(9Z)) + Glycerol 3-phosphate => PGP(16:0/16:1(9Z)) + Cytidine monophosphate; enzyme: CDP-diacylglycerol--glycerol-3-phosphate 3-phosphatidyltransferase (PL D); EC 2.7.8.5
7. PGP(16:0/16:1(9Z)) + Water => PG(16:0/16:1(9Z)) + Phosphate; enzyme: Phosphatidylglycerophosphatase and protein-tyrosine phosphatase 1 (PTPMT1)
8. PG(16:0/16:1(9Z)) + CDP-DG(18:1(11Z)/22:1(13Z)) => Cytidine monophosphate + CL(16:0/16:1(9Z)/18:1(11Z)/22:1(13Z)); enzyme: Probable cardiolipin synthase (CMP-forming) (CLS)

Linked pathways:
Glycolysis via Dihydroxyacetone phosphate

Proteins:
Phosphatidate cytidylyltransferase (CdsA-RA, B6IDT4); BcDNA.GH07066 (mino, Q9Y137); 1-acyl-sn-glycerol-3-phosphate acyltransferase (Agpat1, Q9VYJ4); Glycerol-3-phosphate dehydrogenase [NAD(+)], cytoplasmic (Gpdh, Q9VML0); CDP-diacylglycerol--glycerol-3-phosphate 3-phosphatidyltransferase (PL D, Q9VE36); Phosphatidylglycerophosphatase and protein-tyrosine phosphatase 1 (PTPMT1, Q9VCI6); Probable cardiolipin synthase (CMP-forming) (CLS, Q9VBN4)

Metabolites:
CDP-DG(16:0/16:1(9Z)); CDP-DG(18:1(11Z)/22:1(13Z)); CL(16:0/16:1(9Z)/18:1(11Z)/22:1(13Z)); Coenzyme A; Cytidine monophosphate; Cytidine triphosphate; Dihydroxyacetone phosphate; Glycerol 3-phosphate; Hydrogen Ion; LPA(16:0/0:0); NAD; NADH; PA(16:0/16:1(9Z)); PG(16:0/16:1(9Z)); PGP(16:0/16:1(9Z)); Palmitoleyl-CoA; Palmityl-CoA; Phosphate; Pyrophosphate; Water

Description:
Cardiolipin (CL) is an important component of the inner mitochondrial membrane where it constitutes about 20% of the total lipid composition. It is essential for the optimal function of numerous enzymes that are involved in mitochondrial energy metabolism (Wikipedia). Cardiolipin biosynthesis occurs mainly in the mitochondria, but there also exists an alternative synthesis route for CDP-diacylglycerol that takes place in the endoplasmic reticulum. This second route may supplement this pathway. All membrane-localized enzymes are coloured dark green in the image. First, dihydroxyacetone phosphate (or glycerone phosphate) from glycolysis is used by the cytosolic enzyme glycerol-3-phosphate dehydrogenase [NAD(+)] to synthesize sn-glycerol 3-phosphate. Second, the mitochondrial outer membrane enzyme glycerol-3-phosphate acyltransferase esterifies an acyl-group to the sn-1 position of sn-glycerol 3-phosphate to form 1-acyl-sn-glycerol 3-phosphate (lysophosphatidic acid or LPA). Third, the enzyme 1-acyl-sn-glycerol-3-phosphate acyltransferase converts LPA into phosphatidic acid (PA or 1,2-diacyl-sn-glycerol 3-phosphate) by esterifying an acyl-group to the sn-2 position of the glycerol backbone. PA is then transferred to the inner mitochondrial membrane to continue cardiolipin synthesis. Fourth, magnesium-dependent phosphatidate cytidylyltransferase catalyzes the conversion of PA into CDP-diacylglycerol. Fifth, CDP-diacylglycerol--glycerol-3-phosphate 3-phosphatidyltransferase synthesizes phosphatidylglycerophosphate (PGP). Sixth, phosphatidylglycerophosphatase and protein-tyrosine phosphatase dephosphorylates PGP to form phosphatidylglycerol (PG). Last, cardiolipin synthase catalyzes the synthesis of cardiolipin by transferring a phosphatidyl group from a second CDP-diacylglycerol to PG. It requires a divalent metal cation cofactor.

References:
PMID 21676256, PMID 22409430, PMID 21985965, PMID 10731132, PMID 12537568, PMID 12537572